One subsystem of AGORA2 Escherichia coli DEC8D, a genome-scale metabolic model of Escherichia coli DEC8D, version 2.01: 14 reactions and 21 genes.

1. S-Alkyl-L-cysteine S-oxide alkyl-sulfenate-lyase
   S-Alkyl-L-cysteine S-oxide ⇌ 2-aminoacrylic acid + Alkyl sulfenate  (cytosol)
   Genes: WP_001341873.1 or ECDEC8D_RS07135

2. Adenosine phosphosulfate reductase (Menaquinol), EC 1.8.4.8
   Menaquinol 8 + Phosphoadenosine phosphosulfate → 2 H+ + Menaquinone 8 + adenosine 3,5-bismonophosphate(4-) + Sulfite  (cytosol)
   Genes: 868173.3.3664_12.peg

3. sulfite reductase (NADPH2), EC 1.8.1.2
   5 H+ + 3 NADPH + Sulfite → 3 H2O + Hydrogen sulfide + 3 NADP+  (cytosol)
   Genes: 868173.3.3665_14.peg or 868173.3.3666_15.peg

4. Thiosulfate thiol sulfurtransferase
   2 Reduced glutathione + thiosulfate(2-) ⇌ Oxidized glutathione + Hydrogen sulfide + Sulfite  (cytosol)
   Genes: WP_000144575.1

5. Thiosulfate Sulfurtransferase, EC 2.8.1.1
   hydrogen cyanide + thiosulfate(2-) ⇌ H+ + Sulfite + thiocyanate  (cytosol)
   Genes: ECDEC8D_RS04890

6. thiol-containing-reductant:hydroperoxide oxidoreductase
   2 Aryl thiol + Hydroperoxide ⇌ H2O + alcohol + Oxidized thiol-containing reductant (R-S-S-R)  (cytosol)
   Genes: WP_001068682.1

7. 2-mercaptoethanesulfonate,acetoacetate:NADP+ oxidoreductase
   Acetoacetate + Coenzyme M + NADP+ ⇌ CO2 + NADPH + 2-(2-Oxopropylthio)ethanesulfonate  (cytosol)
   Genes: WP_000537421.1

8. S-Methyl-3-phospho-1-thio-D-glycerate phosphohydrolase
   H2O + S-Methyl-3-phospho-1-thio-D-glycerate ⇌ H+ + S-Methyl-1-thio-D-glycerate + phosphate  (cytosol)
   Genes: WP_001031729.1 or ECDEC8D_RS05080

9. Sulfoacetaldehyde acetyltransferase, EC 2.3.3.15
   phosphate + Sulfoacetaldehyde → Acetyl phosphate + H+ + Sulfite  (cytosol)
   Genes: WP_001285925.1 or ECDEC8D_RS22720

10. Sulfate adenyltransferase, EC 2.7.7.4
   ATP + GTP + H2O + sulfate → 5-adenylyl sulfate(2-) + GDP + phosphate + Diphosphate  (cytosol)
   Genes: ECDEC8D_RS08545 and (ECDEC8D_RS08540 or WP_000372108.1)

11. Taurine dioxygenase, EC 1.14.11.17
   2-Oxoglutarate + O2 + Taurine → Aminoacetaldehyde + CO2 + H+ + Sulfite + Succinate  (cytosol)
   Genes: ECDEC8D_RS22575

12. FMN-dependent monooxygenase taurine
   Reduced FMN + O2 + Taurine → Aminoacetaldehyde + FMN + H2O + H+ + Sulfite  (cytosol)
   Genes: ECDEC8D_RS18895 or WP_000055996.1

13. AMP,sulfite:thioredoxin-disulfide oxidoreductase(adenosine-5-phosphosulfate-forming), EC 1.8.4.10
   H2O + Phosphoadenosine phosphosulfate + Reduced thioredoxin → AMP + 2 H+ + phosphate + Sulfite + Oxidized thioredoxin  (cytosol)
   Genes: unknown gene and ECDEC8D_RS08485

14. Thioredoxin reductase (EC 1.8.1.9)
   H+ + NADPH + Oxidized thioredoxin ⇌ NADP+ + Reduced thioredoxin  (cytosol)
   Genes: ECDEC8D_RS19135

Genes: WP_001341873.1, ECDEC8D_RS07135, 868173.3.3664_12.peg, WP_001068682.1, WP_000537421.1, WP_001031729.1, ECDEC8D_RS05080, ECDEC8D_RS08485, WP_001285925.1, ECDEC8D_RS22720, ECDEC8D_RS08545, ECDEC8D_RS08540, WP_000372108.1, 868173.3.3665_14.peg, 868173.3.3666_15.peg, ECDEC8D_RS22575, ECDEC8D_RS18895, WP_000055996.1, ECDEC8D_RS04890, ECDEC8D_RS19135, WP_000144575.1

Subsystem: Sulfur metabolism